Citrate cycle (TCA cycle) in Rickettsia prowazekii (strain Madrid E)
Subsystem of Path2Models BMID000000140207, a genome-scale metabolic model of Rickettsia prowazekii (strain Madrid E). It holds 22 reactions and 18 genes.
The model assigns no subsystems; reactions are grouped by the KEGG pathway of their KEGG reaction, so a group may be only a fragment of its pathway. Arrows are two-way because the pipeline did not curate directions.

1. oxalosuccinate carboxy-lyase (2-oxoglutarate-forming), EC 1.1.1.41, 1.1.1.42, 4.1.1.-
   H(+) + oxalatosuccinate(3-) ⇌ CO(2) + 2-oxoglutarate  (intracellular)
   Genes: RP265

2. R00621, EC 1.2.4.2
   2 H(+) + 2-oxoglutarate + Thiamine diphosphate ⇌ CO(2) + 3-Carboxy-1-hydroxypropyl-ThPP  (intracellular)
   Genes: RP180 or RP179 or RP460 or RP805

3. R03316, EC 1.2.4.2
   [Dihydrolipoyllysine-residue succinyltransferase] S-succinyldihydrolipoyllysine + Thiamine diphosphate ⇌ 3-Carboxy-1-hydroxypropyl-ThPP + Enzyme N6-(lipoyl)lysine  (intracellular)
   Genes: RP180 or RP179 or RP460 or RP805

4. R03270, EC 1.2.4.1
   H(+) + [Dihydrolipoyllysine-residue acetyltransferase] S-acetyldihydrolipoyllysine + Thiamine diphosphate ⇌ 2-Hydroxyethyl-ThPP + Enzyme N6-(lipoyl)lysine  (intracellular)
   Genes: RP261 or RP262 or RP460 or RP530 or RP805

5. pyruvate:thiamin diphosphate acetaldehydetransferase (decarboxylating), EC 1.2.4.1, 2.2.1.6, 4.1.1.1
   H(+) + H(+) + pyruvate + Thiamine diphosphate ⇌ CO(2) + 2-Hydroxyethyl-ThPP  (intracellular)
   Genes: RP261 or RP262 or RP460 or RP530 or RP805

6. pyruvate:ferredoxin 2-oxidoreductase (CoA-acetylating), EC 1.2.7.-, 1.2.7.1
   H(+) + CO(2) + reduced ferredoxin + acetyl-CoA(4-) ⇌ CoA + oxidized ferredoxin + pyruvate  (intracellular)
   Genes: RP261 or RP262 or RP460 or RP530 or RP805

7. 2-oxoglutarate:ferredoxin oxidoreductase (decarboxylating), EC 1.2.7.3
   2 H(+) + CO(2) + 2 reduced ferredoxin + succinyl-CoA(5-) ⇌ CoA + 2 oxidized ferredoxin + 2-oxoglutarate  (intracellular)
   Genes: RP179 or RP180 or RP460 or RP805

8. Isocitrate:NAD+ oxidoreductase (decarboxylating), EC 1.1.1.286, 1.1.1.41
   NAD(+) + isocitrate(3-) ⇌ NADH(2-) + CO(2) + 2-oxoglutarate  (intracellular)
   Genes: RP265

9. enzyme N6-(dihydrolipoyl)lysine:NAD+ oxidoreductase, EC 1.8.1.4
   H(+) + NADH(2-) + Enzyme N6-(lipoyl)lysine ⇌ dihydrolipoylprotein + NAD(+)  (intracellular)
   Genes: RP460 or RP805 or RP179 or RP180 or RP261 or RP262 or RP530

10. acetyl-CoA:enzyme N6-(dihydrolipoyl)lysine S-acetyltransferase, EC 2.3.1.12
   dihydrolipoylprotein + acetyl-CoA(4-) ⇌ CoA + [Dihydrolipoyllysine-residue acetyltransferase] S-acetyldihydrolipoyllysine  (intracellular)
   Genes: RP530 or RP261 or RP262 or RP460 or RP805

11. succinyl-CoA:enzyme N6-(dihydrolipoyl)lysine S-succinyltransferase, EC 2.3.1.61
   dihydrolipoylprotein + succinyl-CoA(5-) ⇌ CoA + [Dihydrolipoyllysine-residue succinyltransferase] S-succinyldihydrolipoyllysine  (intracellular)
   Genes: RP179 or RP180 or RP460 or RP805

12. (S)-malate:NAD+ oxidoreductase, EC 1.1.1.299, 1.1.1.37, 1.1.1.38
   H(+) + NADH(2-) + oxaloacetate ⇌ NAD(+) + (S)-malate  (intracellular)
   Genes: RP376

13. (S)-malate hydro-lyase (fumarate-forming), EC 4.2.1.2
   H2O + fumarate(2-) ⇌ (S)-malate  (intracellular)
   Genes: RP665

14. Isocitrate:NADP+ oxidoreductase, EC 1.1.1.42
   H(+) + oxalatosuccinate(3-) + NADPH ⇌ NADP(+) + isocitrate(3-)  (intracellular)
   Genes: RP265

15. isocitrate hydro-lyase (cis-aconitate-forming), EC 4.2.1.3
   H2O + cis-aconitate(3-) ⇌ isocitrate(3-)  (intracellular)
   Genes: RP799

16. citrate hydro-lyase (cis-aconitate-forming), EC 4.2.1.3, 4.2.1.4
   H2O + cis-aconitate(3-) ⇌ citrate  (intracellular)
   Genes: RP799

17. acetyl-CoA:oxaloacetate C-acetyltransferase (thioester-hydrolysing), EC 2.3.3.1, 2.3.3.3, 4.1.3.7
   H2O + acetyl-CoA(4-) + oxaloacetate ⇌ H(+) + CoA + citrate  (intracellular)
   Genes: RP844

18. acetyl-CoA:oxaloacetate C-acetyltransferase [(pro-S)-carboxymethyl-forming, ADP-phosphorylating], EC 2.3.3.8, 4.1.3.6
   CoA + citrate + ATP ⇌ acetyl-CoA(4-) + oxaloacetate + ADP + phosphate  (intracellular)
   Genes: RP844

19. Succinate:CoA ligase (ADP-forming), EC 6.2.1.4, 6.2.1.5
   ADP + phosphate + succinyl-CoA(5-) ⇌ CoA + succinate(2-) + ATP  (intracellular)
   Genes: RP432 or RP433

20. Succinate:CoA ligase (GDP-forming), EC 6.2.1.4
   H(+) + CoA + succinate(2-) + GTP ⇌ GDP(2-) + phosphate + succinyl-CoA(5-)  (intracellular)
   Genes: RP432 or RP433

21. Succinate:CoA ligase (IDP-forming), EC 6.2.1.4
   H(+) + phosphate + IDP + succinyl-CoA(5-) ⇌ CoA + succinate(2-) + ITP(3-)  (intracellular)
   Genes: RP432 or RP433

22. Succinate:ubiquinone oxidoreductase, EC 1.3.5.1
   succinate(2-) + Ubiquinone ⇌ Ubiquinol + fumarate(2-)  (intracellular)
   Genes: RP044 or RP126 or RP127 or RP128

Genes: RP261, RP262, RP460, RP530, RP805, RP179, RP180, RP432, RP433, RP265, RP665, RP799, RP844, RP376, RP044, RP126, RP127, RP128